Glyoxylate and dicarboxylate metabolism in Bacteroides thetaiotaomicron
Subsystem of Bacteroides_thetaiotaomicron_VPI_5482.mat&Lactobacillus_plantarum_JDM1.mat (Aruldoss-Immanuel/Community_model), a genome-scale metabolic model of Bacteroides thetaiotaomicron. It holds 12 reactions and 8 genes.

reaction | equation | compartment | EC | gene rule | PMID
Glycolaldehyde Dehydrogenase | glycolaldehyde + Water + Nicotinamide adenine dinucleotide -> glycolate + 2 proton + Nicotinamide adenine dinucleotide - reduced | c org1 | - | - | -
Glycolate dehydrogenase (NAD) | glycolate + Nicotinamide adenine dinucleotide <-> glyoxylate + proton + Nicotinamide adenine dinucleotide - reduced | c org1 | - | - | -
glyoxalate carboligase | 2 glyoxylate + proton -> 2-Hydroxy-3-oxopropanoate + carbon dioxide | c org1 | - | - | -
tartronate semialdehyde reductase | 2-Hydroxy-3-oxopropanoate + proton + Nicotinamide adenine dinucleotide - reduced <-> D-glycerate + Nicotinamide adenine dinucleotide | c org1 | - | - | -
lacaldehyde reductase (S-propane-1,2-diol forming) | proton + (S)-lactaldehyde + Nicotinamide adenine dinucleotide - reduced <-> (S)-propane-1,2-diol + Nicotinamide adenine dinucleotide | c org1 | - | 6666666.58896.peg.4017_org1 | -
Phosphoglycolate Phosphatase | 2-phosphonatoglycolate(3-) + Water -> glycolate + hydrogenphosphate | c org1 | - | 6666666.58896.peg.4603_org1 or 6666666.58896.peg.4465_org1 | -
Glycolate dehydrogenase (NAD) | glyoxylate + proton + Nicotinamide adenine dinucleotide - reduced -> glycolate + Nicotinamide adenine dinucleotide | c org2 | - | 644042.15.peg.660_org2 and 644042.15.peg.660_org2 | -
Glycolate Dehydrogenase (NADP) | glyoxylate + proton + Nicotinamide adenine dinucleotide phosphate - reduced -> glycolate + Nicotinamide adenine dinucleotide phosphate | c org2 | - | 644042.15.peg.660_org2 and 644042.15.peg.660_org2 | -
Phosphoglycolate Phosphatase | 2-phosphonatoglycolate(3-) + Water -> glycolate + hydrogenphosphate | c org2 | - | 644042.15.peg.1671_org2 | -
L(+)-tartrate dehydratase | L-tartrate -> Water + Oxaloacetate | c org2 | - | 644042.15.peg.916_org2 or 644042.15.peg.917_org2 | -
tartronate semialdehyde reductase | 2-Hydroxy-3-oxopropanoate + proton + Nicotinamide adenine dinucleotide - reduced <-> D-glycerate + Nicotinamide adenine dinucleotide | c org2 | - | 644042.15.peg.2112_org2 | -
tartronate semialdehyde reductase, NADP | 2-Hydroxy-3-oxopropanoate + proton + Nicotinamide adenine dinucleotide phosphate - reduced -> D-glycerate + Nicotinamide adenine dinucleotide phosphate | c org2 | - | 644042.15.peg.2112_org2 | -

Genes: 6666666.58896.peg.4017_org1, 6666666.58896.peg.4603_org1, 6666666.58896.peg.4465_org1, 644042.15.peg.660_org2, 644042.15.peg.1671_org2, 644042.15.peg.916_org2, 644042.15.peg.917_org2, 644042.15.peg.2112_org2